AGORA2 Escherichia coli P0299917 10: Tetrahydrobiopterin metabolism
Organism: Escherichia coli P0299917 10
3 reactions and 2 genes.

reaction | equation | compartment | EC | gene rule | PMID
6, 7-Dihydropteridine Reductase | 6,7-dihydrobiopterin + H+ + NADH → NAD+ + 5,6,7,8-tetrahydrobiopterin | cytosol | 1.5.1.34 | ECP029991710_RS19665 | -
GTP Cyclohydrolase I | GTP + H2O → 7,8-dihydroneopterin 3-triphosphate(4-) + Formate + H+ | cytosol | 3.5.4.16 | 1116056.3.3110_1.peg | -
NADPH:6, 7-Dihydropteridine Oxidoreductase Ec:1.5.1.34 | 6,7-dihydrobiopterin + H+ + NADPH → NADP+ + 5,6,7,8-tetrahydrobiopterin | cytosol | - | ECP029991710_RS19665 | -